One subsystem of Achromobacter xylosoxidans GCA_034424925.1 (cristalzucsd/Achromobacter_xylosoxidans), a genome-scale metabolic model of Achromobacter xylosoxidans: 43 reactions and 42 genes.
The model file names no subsystems; reactions are grouped by the subsystem or pathway that their identifiers have in BiGG, VMH, KEGG or MetaCyc, so a group may be only a fragment of its pathway.

1. Acyl-CoA dehydrogenase (octadecanoyl-CoA)
   Stearoyl-CoA (n-C18:0CoA) + Flavin adenine dinucleotide oxidized ⇌ Flavin adenine dinucleotide reduced + Trans-Octadec-2-enoyl-CoA  (cytoplasm)
   Genes: G_MDZ5618848__46__1
   Rhea 40846, 47240; MetaNetX MNXR95317

2. 3-hydroxyacyl-CoA dehydratase (3-hydroxyoctadecanoyl-CoA), EC 4.2.1.134, 4.2.1.17
   (S)-3-Hydroxyoctadecanoyl-CoA ⇌ Trans-Octadec-2-enoyl-CoA + H2O  (cytoplasm)
   Genes: G_MDZ5618082__46__1 or G_MDZ5618081__46__1 or G_MDZ5619097__46__1 or G_MDZ5618231__46__1 or G_MDZ5618487__46__1 or G_MDZ5615945__46__1 or G_MDZ5614127__46__1 or G_MDZ5617646__46__1 or G_MDZ5614778__46__1 or G_MDZ5618850__46__1 or G_MDZ5618867__46__1 or G_MDZ5613395__46__1
   MetaNetX MNXR97893

3. 3-cis-2-trans-enoyl-CoA isomerase, EC 5.3.3.8
   Octadecenoyl-CoA (n-C18:1CoA) ⇌ Trans-Octadec-2-enoyl-CoA  (cytoplasm)
   Genes: G_MDZ5618850__46__1
   MetaNetX MNXR96942

4. Acyl-CoA dehydrogenase (dodecanoyl-CoA), EC 1.3.99.3, 1.3.99.-, 1.3.3.6, 1.3.8.8, 1.3.8.7
   Dodecanoyl-CoA (n-C12:0CoA) + Flavin adenine dinucleotide oxidized ⇌ Flavin adenine dinucleotide reduced + Trans-Dodec-2-enoyl-CoA  (cytoplasm)
   Genes: G_MDZ5618485__46__1 or G_MDZ5617644__46__1 or G_MDZ5618628__46__1
   Rhea 47298, 47296; KEGG R03857; MetaNetX MNXR95299

5. 3-hydroxyacyl-CoA dehydratase (3-hydroxydodecanoyl-CoA), EC 4.2.1.17, 4.2.1.74
   (S)-3-Hydroxydodecanoyl-CoA ⇌ H2O + Trans-Dodec-2-enoyl-CoA  (cytoplasm)
   Genes: G_MDZ5618082__46__1 or G_MDZ5618081__46__1 or G_MDZ5619097__46__1 or G_MDZ5618231__46__1 or G_MDZ5618487__46__1 or G_MDZ5615945__46__1 or G_MDZ5614127__46__1 or G_MDZ5617646__46__1 or G_MDZ5614778__46__1 or G_MDZ5618850__46__1 or G_MDZ5618867__46__1 or G_MDZ5613395__46__1
   Rhea 31078, 31075; KEGG R04170; MetaNetX MNXR97890

6. Acyl-CoA dehydrogenase (octanoyl-CoA), EC 1.3.99.3, 1.3.99.-, 1.3.3.6, 1.3.8.8, 1.3.8.7
   Octanoyl-CoA (n-C8:0CoA) + Flavin adenine dinucleotide oxidized ⇌ Flavin adenine dinucleotide reduced + Trans-Oct-2-enoyl-CoA  (cytoplasm)
   Genes: G_MDZ5618485__46__1 or G_MDZ5617644__46__1 or G_MDZ5618628__46__1
   Rhea 48182, 30945; KEGG R03777; MetaNetX MNXR95304

7. 3-hydroxyacyl-CoA dehydratase (3-hydroxyoctanoyl-CoA), EC 4.2.1.17, 4.2.1.74
   (S)-3-Hydroxyoctanoyl-CoA ⇌ H2O + Trans-Oct-2-enoyl-CoA  (cytoplasm)
   Genes: G_MDZ5618082__46__1 or G_MDZ5618081__46__1 or G_MDZ5618081__46__1 or G_MDZ5619097__46__1 or G_MDZ5619097__46__1 or G_MDZ5619097__46__1 or G_MDZ5615945__46__1 or G_MDZ5615945__46__1 or G_MDZ5617646__46__1 or G_MDZ5618850__46__1 or G_MDZ5618852__46__1 or G_MDZ5618867__46__1 or G_MDZ5613395__46__1
   Rhea 31202, 31200; KEGG R04746; MetaNetX MNXR97888

8. Acyl-CoA dehydrogenase (hexanoyl-CoA), EC 1.3.99.3
   Hexanoyl-CoA (n-C6:0CoA) + Flavin adenine dinucleotide oxidized ⇌ Flavin adenine dinucleotide reduced + Trans-Hex-2-enoyl-CoA  (cytoplasm)
   Genes: G_MDZ5618848__46__1
   MetaNetX MNXR95303

9. 3-hydroxyacyl-CoA dehydratase (3-hydroxyhexanoyl-CoA), EC 4.2.1.17, 4.2.1.74
   (S)-3-Hydroxyhexanoyl-CoA ⇌ Trans-Hex-2-enoyl-CoA + H2O  (cytoplasm)
   Genes: G_MDZ5618082__46__1 or G_MDZ5618081__46__1 or G_MDZ5618081__46__1 or G_MDZ5619097__46__1 or G_MDZ5619097__46__1 or G_MDZ5619097__46__1 or G_MDZ5615945__46__1 or G_MDZ5615945__46__1 or G_MDZ5617646__46__1 or G_MDZ5618850__46__1 or G_MDZ5618852__46__1 or G_MDZ5618867__46__1 or G_MDZ5613395__46__1
   Rhea 30548, 30547; KEGG R04749; MetaNetX MNXR97886

10. Acyl-CoA dehydrogenase (decanoyl-CoA), EC 1.3.99.3
   Decanoyl-CoA (n-C10:0CoA) + Flavin adenine dinucleotide oxidized ⇌ Flavin adenine dinucleotide reduced + Trans-Dec-2-enoyl-CoA  (cytoplasm)
   Genes: G_MDZ5618848__46__1
   MetaNetX MNXR95298

11. 3-hydroxyacyl-CoA dehydratase (3-hydroxydecanoyl-CoA), EC 4.2.1.17, 4.2.1.74
   (S)-3-Hydroxydecanoyl-CoA ⇌ Trans-Dec-2-enoyl-CoA + H2O  (cytoplasm)
   Rhea 31193, 31191; KEGG R04744; MetaNetX MNXR97889

12. Acyl-CoA dehydrogenase (tetradecanoyl-CoA), EC 1.3.99.3, 1.3.8.9, 1.3.99.-, 1.3.3.6, 1.3.8.8, 1.3.8.7
   Tetradecanoyl-CoA (n-C14:0CoA) + Flavin adenine dinucleotide oxidized ⇌ Flavin adenine dinucleotide reduced + Trans-Tetradec-2-enoyl-CoA  (cytoplasm)
   Genes: G_MDZ5618485__46__1 or G_MDZ5617644__46__1 or G_MDZ5618628__46__1
   Rhea 28361, 28358; KEGG R03990; MetaNetX MNXR95300

13. 3-hydroxyacyl-CoA dehydratase (3-hydroxytetradecanoyl-CoA), EC 4.2.1.17, 4.2.1.74
   (S)-3-Hydroxytetradecanoyl-CoA ⇌ H2O + Trans-Tetradec-2-enoyl-CoA  (cytoplasm)
   Rhea 31173, 31171; KEGG R04740; MetaNetX MNXR97891

14. 3-cis-2-trans-enoyl-CoA isomerase, EC 5.3.3.8
   Tetradecenoyl-CoA (n-C14:1CoA) ⇌ Trans-Tetradec-2-enoyl-CoA  (cytoplasm)
   Genes: G_MDZ5618850__46__1
   MetaNetX MNXR96940

15. 3-hydroxyacyl-CoA dehydrogenase (3-oxooctadecanoyl-CoA), peroxisomal, EC 1.1.1.35
   H+ + 3-Oxooctadecanoyl-CoA + Nicotinamide adenine dinucleotide - reduced ⇌ (S)-3-Hydroxyoctadecanoyl-CoA + Nicotinamide adenine dinucleotide  (cytoplasm)
   Genes: G_MDZ5618076__46__1 or G_MDZ5615958__46__1 or G_MDZ5618852__46__1 or G_MDZ5618671__46__1
   MetaNetX MNXR100549

16. Acetyl-CoA acyltransferase (hexadecanoyl-CoA), (r)
   3-Oxooctadecanoyl-CoA + Coenzyme A ⇌ Acetyl-CoA + Palmitoyl-CoA (n-C16:0CoA)  (cytoplasm)
   Genes: G_MDZ5618849__46__1 or G_MDZ5614891__46__1
   Rhea 35282, 35280; MetaNetX MNXR95204

17. Acetyl-CoA carboxylase, EC 6.4.1.2
   Acetyl-CoA + ATP + Bicarbonate → H+ + ADP + Phosphate + Malonyl CoA  (cytoplasm)
   Genes: (G_MDZ5615472__46__1 and G_MDZ5617961__46__1) or G_MDZ5617269__46__1 or G_MDZ5617571__46__1
   Rhea 11308, 11311; KEGG R00742; MetaNetX MNXR95219

18. Malonyl-CoA-ACP transacylase, EC 2.3.1.85, 2.3.1.86, 2.3.1.0, 2.3.1.39, 2.3.1.-
   Malonyl CoA + Acyl carrier protein ⇌ Malonyl-[acyl-carrier protein] + Coenzyme A  (cytoplasm)
   Genes: G_MDZ5615486__46__1
   KEGG R01626; MetaNetX MNXR101421

19. Beta-ketoacyl-ACP synthase, EC 2.3.1.180, 2.3.1.85, 2.3.1.86, 2.3.1.179, 2.3.1.-, 2.3.1.41
   H+ + Acetyl-ACP + Malonyl-[acyl-carrier protein] → Acetoacetyl-ACP + CO2 + Acyl carrier protein  (cytoplasm)
   Genes: G_MDZ5615489__46__1
   KEGG R04355; MetaNetX MNXR100912

20. Acetyl-CoA ACP transacylase, EC 2.3.1.180, 2.3.1.85, 2.3.1.86, 2.3.1.179, 2.3.1.-, 2.3.1.38, 2.3.1.41
   Acetyl-CoA + Acyl carrier protein ⇌ Acetyl-ACP + Coenzyme A  (cytoplasm)
   Genes: G_MDZ5615489__46__1 or G_MDZ5615485__46__1 or G_MDZ5616069__46__1
   KEGG R01624; MetaNetX MNXR95376

21. Malonyl-ACP decarboxylase, EC 4.1.1.87
   H+ + Malonyl-[acyl-carrier protein] → Acetyl-ACP + CO2  (cytoplasm)
   Genes: G_MDZ5615489__46__1
   KEGG R09482; MetaNetX MNXR101327

22. Beta-ketoacyl-ACP synthase (2), EC 2.3.1.180
   H+ + Acetyl-CoA + Malonyl-[acyl-carrier protein] → Acetoacetyl-ACP + Coenzyme A + CO2  (cytoplasm)
   Genes: G_MDZ5615485__46__1
   KEGG R10707; MetaNetX MNXR100913

23. Acetyl-CoA C-acyltransferase (tetradecanoyl-CoA) (r), EC 2.3.1.9, 2.3.1.16, 2.3.1.155
   Acetyl-CoA + Tetradecanoyl-CoA (n-C14:0CoA) ⇌ 3-Oxohexadecanoyl-CoA + Coenzyme A  (cytoplasm)
   Genes: G_MDZ5617017__46__1 or G_MDZ5615915__46__1 or G_MDZ5617645__46__1 or G_MDZ5614771__46__1 or G_MDZ5615135__46__1 or G_MDZ5615142__46__1 or G_MDZ5618849__46__1 or G_MDZ5618853__46__1 or G_MDZ5618627__46__1 or G_MDZ5614891__46__1
   Rhea 18163, 18164; KEGG R03991; MetaNetX MNXR95203

24. 3-hydroxyacyl-CoA dehydrogenase (3-oxohexadecanoyl-CoA), EC 1.1.1.35, 1.1.1.211
   3-Oxohexadecanoyl-CoA + H+ + Nicotinamide adenine dinucleotide - reduced ⇌ Nicotinamide adenine dinucleotide + (S)-3-Hydroxyhexadecanoyl-CoA  (cytoplasm)
   Genes: G_MDZ5618076__46__1 or G_MDZ5615958__46__1 or G_MDZ5617646__46__1 or G_MDZ5617646__46__1 or G_MDZ5618852__46__1 or G_MDZ5618671__46__1
   Rhea 31161, 31160; KEGG R04737; MetaNetX MNXR100548

25. 3-hydroxyacyl-CoA dehydratase (3-hydroxyhexadecanoyl-CoA), EC 4.2.1.17, 4.2.1.74
   (S)-3-Hydroxyhexadecanoyl-CoA ⇌ H2O + Trans-Hexadec-2-enoyl-CoA  (cytoplasm)
   Genes: G_MDZ5618850__46__1
   Rhea 31163, 31166; KEGG R04738; MetaNetX MNXR97892

26. Acyl-CoA dehydrogenase (hexadecanoyl-CoA), EC 1.3.99.3, 1.3.8.9, 1.3.99.-, 1.3.3.6, 1.3.8.8, 1.3.8.7
   Palmitoyl-CoA (n-C16:0CoA) + Flavin adenine dinucleotide oxidized ⇌ Flavin adenine dinucleotide reduced + Trans-Hexadec-2-enoyl-CoA  (cytoplasm)
   Genes: G_MDZ5618485__46__1 or G_MDZ5617644__46__1 or G_MDZ5618628__46__1
   Rhea 43449, 30748; KEGG R01279; MetaNetX MNXR95301

27. 3-cis-2-trans-enoyl-CoA isomerase, EC 5.3.3.8
   Hexadecenoyl-CoA (n-C16:1CoA) ⇌ Trans-Hexadec-2-enoyl-CoA  (cytoplasm)
   Genes: G_MDZ5618850__46__1
   MetaNetX MNXR96941

28. Acetyl-CoA C-acyltransferase (butanoyl-CoA) (r), EC 2.3.1.9, 2.3.1.16
   Acetyl-CoA + Butanoyl-CoA ⇌ 3-Oxohexanoyl-CoA + Coenzyme A  (cytoplasm)
   Genes: G_MDZ5617017__46__1 or G_MDZ5615915__46__1 or G_MDZ5617645__46__1 or G_MDZ5614771__46__1 or G_MDZ5615135__46__1 or G_MDZ5615142__46__1 or G_MDZ5618849__46__1 or G_MDZ5618853__46__1 or G_MDZ5618627__46__1 or G_MDZ5614891__46__1
   Rhea 31114, 31113; KEGG R01177; MetaNetX MNXR95196

29. 3-hydroxyacyl-CoA dehydrogenase (3-oxohexanoyl-CoA), EC 1.1.1.35, 1.1.1.211
   H+ + 3-Oxohexanoyl-CoA + Nicotinamide adenine dinucleotide - reduced ⇌ Nicotinamide adenine dinucleotide + (S)-3-Hydroxyhexanoyl-CoA  (cytoplasm)
   Genes: G_MDZ5618076__46__1 or G_MDZ5615958__46__1 or G_MDZ5618852__46__1 or G_MDZ5618671__46__1
   Rhea 31145, 31144; KEGG R04748; MetaNetX MNXR100543

30. Acetyl-CoA C-acyltransferase (hexanoyl-CoA) (r), EC 2.3.1.9
   Acetyl-CoA + Hexanoyl-CoA (n-C6:0CoA) ⇌ 3-Oxooctanoyl-CoA + Coenzyme A  (cytoplasm)
   Genes: G_MDZ5614891__46__1
   MetaNetX MNXR95197

31. 3-hydroxyacyl-CoA dehydrogenase (3-oxooctanoyl-CoA), EC 1.1.1.35, 1.1.1.211
   H+ + 3-Oxooctanoyl-CoA + Nicotinamide adenine dinucleotide - reduced ⇌ Nicotinamide adenine dinucleotide + (S)-3-Hydroxyoctanoyl-CoA  (cytoplasm)
   Genes: G_MDZ5618076__46__1 or G_MDZ5615958__46__1 or G_MDZ5617646__46__1 or G_MDZ5618850__46__1 or G_MDZ5618852__46__1 or G_MDZ5618671__46__1
   Rhea 31196, 31198; KEGG R04745; MetaNetX MNXR100544

32. Acetyl-CoA C-acyltransferase (octanoyl-CoA) (r), EC 2.3.1.9, 2.3.1.16
   Acetyl-CoA + Octanoyl-CoA (n-C8:0CoA) ⇌ 3-Oxodecanoyl-CoA + Coenzyme A  (cytoplasm)
   Genes: G_MDZ5617017__46__1 or G_MDZ5615915__46__1 or G_MDZ5617645__46__1 or G_MDZ5614771__46__1 or G_MDZ5615135__46__1 or G_MDZ5615142__46__1 or G_MDZ5618849__46__1 or G_MDZ5618853__46__1 or G_MDZ5618627__46__1 or G_MDZ5614891__46__1
   Rhea 31087, 31089; KEGG R03778; MetaNetX MNXR95198

33. 3-hydroxyacyl-CoA dehydrogenase (3-oxodecanoyl-CoA), EC 1.1.1.35, 1.1.1.211
   H+ + 3-Oxodecanoyl-CoA + Nicotinamide adenine dinucleotide - reduced ⇌ Nicotinamide adenine dinucleotide + (S)-3-Hydroxydecanoyl-CoA  (cytoplasm)
   Genes: G_MDZ5618076__46__1 or G_MDZ5615958__46__1 or G_MDZ5617646__46__1 or G_MDZ5617646__46__1 or G_MDZ5618852__46__1 or G_MDZ5618671__46__1
   Rhea 31190, 31187; KEGG R04743; MetaNetX MNXR100545

34. Acetyl-CoA C-acyltransferase (decanoyl-CoA) (r), EC 2.3.1.9
   Acetyl-CoA + Decanoyl-CoA (n-C10:0CoA) ⇌ 3-Oxododecanoyl-CoA + Coenzyme A  (cytoplasm)
   Genes: G_MDZ5614891__46__1
   MetaNetX MNXR95199

35. 3-hydroxyacyl-CoA dehydrogenase (3-oxododecanoyl-CoA), EC 1.1.1.35, 1.1.1.211
   H+ + 3-Oxododecanoyl-CoA + Nicotinamide adenine dinucleotide - reduced ⇌ Nicotinamide adenine dinucleotide + (S)-3-Hydroxydodecanoyl-CoA  (cytoplasm)
   Genes: G_MDZ5618076__46__1 or G_MDZ5615958__46__1 or G_MDZ5617646__46__1 or G_MDZ5617646__46__1 or G_MDZ5618852__46__1 or G_MDZ5618671__46__1
   Rhea 31182, 31181; KEGG R04741; MetaNetX MNXR100546

36. Acetyl-CoA C-acyltransferase (dodecanoyl-CoA) (r), EC 2.3.1.9, 2.3.1.16
   Acetyl-CoA + Dodecanoyl-CoA (n-C12:0CoA) ⇌ 3-Oxotetradecanoyl-CoA + Coenzyme A  (cytoplasm)
   Genes: G_MDZ5617017__46__1 or G_MDZ5615915__46__1 or G_MDZ5617645__46__1 or G_MDZ5614771__46__1 or G_MDZ5615135__46__1 or G_MDZ5615142__46__1 or G_MDZ5618849__46__1 or G_MDZ5618853__46__1 or G_MDZ5618627__46__1 or G_MDZ5614891__46__1
   Rhea 31093, 31094; KEGG R03858; MetaNetX MNXR95201

37. 3-hydroxyacyl-CoA dehydrogenase (3-oxotetradecanoyl-CoA), EC 1.1.1.35, 1.1.1.211
   H+ + 3-Oxotetradecanoyl-CoA + Nicotinamide adenine dinucleotide - reduced ⇌ Nicotinamide adenine dinucleotide + (S)-3-Hydroxytetradecanoyl-CoA  (cytoplasm)
   Genes: G_MDZ5618076__46__1 or G_MDZ5615958__46__1 or G_MDZ5617646__46__1 or G_MDZ5617646__46__1 or G_MDZ5618852__46__1 or G_MDZ5618671__46__1
   Rhea 31169, 31167; KEGG R04739; MetaNetX MNXR100547

38. Acetyl-CoA C-acetyltransferase, EC 2.3.1.9
   2 Acetyl-CoA ⇌ Acetoacetyl-CoA + Coenzyme A  (cytoplasm)
   Genes: G_MDZ5614891__46__1
   Rhea 21038, 21037; KEGG R00238; MetaNetX MNXR95194

39. 3-hydroxyacyl-CoA dehydrogenase (acetoacetyl-CoA), EC 1.1.1.35
   H+ + Acetoacetyl-CoA + Nicotinamide adenine dinucleotide - reduced ⇌ (S)-3-Hydroxybutanoyl-CoA + Nicotinamide adenine dinucleotide  (cytoplasm)
   Genes: G_MDZ5618076__46__1 or G_MDZ5615958__46__1 or G_MDZ5618852__46__1 or G_MDZ5618671__46__1 or G_MDZ5617646__46__1 or G_MDZ5614904__46__1 or G_MDZ5618850__46__1
   Rhea 30801, 30802; KEGG R01975; MetaNetX MNXR100541

40. 3-hydroxyacyl-CoA dehydratase (3-hydroxybutanoyl-CoA), EC 4.2.1.150, 4.2.1.17, 4.2.1.55
   (S)-3-Hydroxybutanoyl-CoA ⇌ H2O + Crotonoyl-CoA  (cytoplasm)
   Genes: G_MDZ5618082__46__1 or G_MDZ5618081__46__1 or G_MDZ5618081__46__1 or G_MDZ5619097__46__1 or G_MDZ5619097__46__1 or G_MDZ5619097__46__1 or G_MDZ5615945__46__1 or G_MDZ5615945__46__1 or G_MDZ5617646__46__1 or G_MDZ5618850__46__1 or G_MDZ5618852__46__1 or G_MDZ5618867__46__1 or G_MDZ5613395__46__1
   Rhea 26559, 26558; KEGG R03026; MetaNetX MNXR97883

41. Acyl-CoA dehydrogenase (butanoyl-CoA)
   Flavin adenine dinucleotide reduced + Crotonoyl-CoA → Butanoyl-CoA + Flavin adenine dinucleotide oxidized  (cytoplasm)
   Genes: G_MDZ5614358__46__1

42. Acyl-CoA dehydrogenase (butanoyl-CoA), EC 1.3.99.3, 1.3.8.1, 1.3.99.-, 1.3.3.6, 1.3.8.7
   Butanoyl-CoA + Flavin adenine dinucleotide oxidized → Flavin adenine dinucleotide reduced + Crotonoyl-CoA  (cytoplasm)
   Genes: G_MDZ5614358__46__1 or G_MDZ5618629__46__1
   Rhea 24006, 30733; KEGG R01175; MetaNetX MNXR95302

43. Acetyl-CoA:oxalate CoA-transferase
   Acetyl-CoA + Oxalate ⇌ Acetate + Oxalyl-CoA  (cytoplasm)
   Genes: G_MDZ5618077__46__1

Subsystem: Membrane Lipid Metabolism